Purine and Pyrimidine Biosynthesis in an organism or community that the file does not name
Subsystem of E. coli iJR904 (bioasp/meneco-pp), a genome-scale metabolic model of an organism or community that the file does not name. It holds 18 reactions.
The model file names no subsystems; reactions are grouped by the subsystem or pathway that their identifiers have in BiGG, VMH, KEGG or MetaCyc, so a group may be only a fragment of its pathway.

- asp-L + GTP C10H12N5O14P3 + IMP C10H11N4O8P → 2 H+ + Phosphate + N6-(1,2-Dicarboxyethyl)-AMP + GDP C10H12N5O11P2 in the cytosol. Adenylosuccinate synthase (EC 6.3.4.4), no gene assigned.
- 10-Formyltetrahydrofolate + 5-Amino-1-(5-Phospho-D-ribosyl)imidazole-4-carboxamide ⇌ 5,6,7,8-Tetrahydrofolate + 5-Formamido-1-(5-phospho-D-ribosyl)imidazole-4-carboxamide in the cytosol. Phosphoribosylaminoimidazolecarboxamide formyltransferase (EC 2.1.2.3), no gene assigned.
- H2O + IMP C10H11N4O8P ⇌ 5-Formamido-1-(5-phospho-D-ribosyl)imidazole-4-carboxamide in the cytosol. IMP cyclohydrolase (EC 2.1.2.3, 3.5.4.10), no gene assigned.
- 5-amino-1-(5-phospho-D-ribosyl)imidazole-4-carboxylate ⇌ 5-phosphoribosyl-5-carboxyaminoimidazole in the cytosol. Phosphoribosylaminoimidazole carboxylase (mutase rxn) (EC 5.4.99.18), no gene assigned.
- asp-L + Carbamoyl phosphate → H+ + Phosphate + N-Carbamoyl-L-aspartate in the cytosol. Aspartate carbamoyltransferase (EC 2.1.3.2), no gene assigned.
- (S)-Dihydroorotate + H2O ⇌ H+ + N-Carbamoyl-L-aspartate in the cytosol. Dihydroorotase (EC 3.5.2.3), no gene assigned.
- ATP C10H12N5O13P3 + gln-L + H2O + UTP C9H11N2O15P3 → ADP C10H12N5O10P2 + 2 H+ + glu-L + CTP C9H12N3O14P3 + Phosphate in the cytosol. CTP synthase (glutamine) (EC 6.3.4.2), no gene assigned.
- (S)-Dihydroorotate + Menaquinone 8 → Menaquinol 8 + Orotate C5H3N2O4 in the cytosol. Dihydroorotic acid (menaquinone-8), no gene assigned.
- Orotidine 5'-phosphate + Diphosphate ⇌ Orotate C5H3N2O4 + 5-Phospho-alpha-D-ribose 1-diphosphate in the cytosol. Orotate phosphoribosyltransferase (EC 2.4.2.10), no gene assigned.
- H2O + IMP C10H11N4O8P + NAD+ → H+ + Xanthosine 5'-phosphate + NADH in the cytosol. IMP dehydrogenase (EC 1.1.1.205), no gene assigned.
- ATP C10H12N5O13P3 + gln-L + H2O + Xanthosine 5'-phosphate → 2 H+ + GMP C10H12N5O8P + glu-L + Diphosphate + AMP C10H12N5O7P in the cytosol. GMP synthase (EC 6.3.5.2), no gene assigned.
- H+ + Orotidine 5'-phosphate → CO2 + UMP C9H11N2O9P in the cytosol. Orotidine-5'-phosphate decarboxylase (EC 4.1.1.23), no gene assigned.
- ATP C10H12N5O13P3 + Glycine + 5-Phospho-beta-D-ribosylamine ⇌ ADP C10H12N5O10P2 + H+ + N1-(5-Phospho-D-ribosyl)glycinamide + Phosphate in the cytosol. Phosphoribosylglycinamide synthase (EC 6.3.4.13), no gene assigned.
- ATP C10H12N5O13P3 + Formate + N1-(5-Phospho-D-ribosyl)glycinamide → N2-Formyl-N1-(5-phospho-D-ribosyl)glycinamide + ADP C10H12N5O10P2 + H+ + Phosphate in the cytosol. GAR transformylase-T (EC 2.1.2, 2.1.2.-), no gene assigned.
- ATP C10H12N5O13P3 + N2-Formyl-N1-(5-phospho-D-ribosyl)glycinamide + gln-L + H2O → ADP C10H12N5O10P2 + H+ + glu-L + Phosphate + 2-(Formamido)-N1-(5-phospho-D-ribosyl)acetamidine in the cytosol. Phosphoribosylformylglycinamidine synthase (EC 6.3.5.3), no gene assigned.
- ATP C10H12N5O13P3 + 2-(Formamido)-N1-(5-phospho-D-ribosyl)acetamidine → ADP C10H12N5O10P2 + 2 H+ + Phosphate + 5-amino-1-(5-phospho-D-ribosyl)imidazole in the cytosol. Phosphoribosylaminoimidazole synthase (EC 6.3.3.1), no gene assigned.
- 5-amino-1-(5-phospho-D-ribosyl)imidazole + ATP C10H12N5O13P3 + Bicarbonate → ADP C10H12N5O10P2 + H+ + Phosphate + 5-phosphoribosyl-5-carboxyaminoimidazole in the cytosol. Phosphoribosylaminoimidazole carboxylase (EC 6.3.4.18), no gene assigned.
- 5-amino-1-(5-phospho-D-ribosyl)imidazole-4-carboxylate + asp-L + ATP C10H12N5O13P3 → ADP C10H12N5O10P2 + H+ + Phosphate + (S)-2-[5-Amino-1-(5-phospho-D-ribosyl)imidazole-4-carboxamido]succinate in the cytosol. Phosphoribosylaminoimidazolesuccinocarboxamide synthase (EC 6.3.2.6), no gene assigned.